Homologous recombination - Cupriavidus sp. DF5525
KEGG pathway cupd03440
Organism: Cupriavidus sp. DF5525 (Prokaryotes > Bacteria > Betaproteobacteria > Cupriavidus)
Derived from the reference map by orthology, which does not show that the pathway is active here.
Only part of this genome's gene assignments is listed here.
Class: Genetic Information Processing > Replication and repair

[Genes]
ruvC (ABNX08_002420): crossover junction endodeoxyribonuclease RuvC [K01159; EC 3.1.21.10]
polA (ABNX08_016125): DNA polymerase I [K02335; EC 2.7.7.7]
dnaE (ABNX08_004220): DNA polymerase III subunit alpha [K02337; EC 2.7.7.7]
dnaN (ABNX08_000010): DNA polymerase III subunit beta [K02338; EC 2.7.7.7]
recA (ABNX08_002675): recombination protein RecA [K03553]
recO (ABNX08_015150): DNA repair protein RecO (recombination protein O) [K03584]
recN (ABNX08_005380): DNA repair protein RecN (Recombination protein N) [K03631]
recG (ABNX08_018120): ATP-dependent DNA helicase RecG [K03655; EC 5.6.2.4]
